A KEGG organism pathway
Organism: Poeciliopsis prolifica (blackstripe livebearer) (Eukaryotes > Animals > Fishes > other Teleostei) (part 1 of 3)
Derived from the reference map by orthology, which does not show that the pathway is active here.

## Reaction sequence 1 (genes listed for only part of it)
(1) Acetyl-CoA <=> Acetoacetyl-CoA. 2 Acetyl-CoA <=> CoA + Acetoacetyl-CoA (R00238, EC 2.3.1.16, 2.3.1.9). Catalysed by acetyl-CoA C-acetyltransferase: acat2 (129352466), acat1 (129370736); acetyl-CoA acyltransferase 2: acaa2 (129366003); acetyl-CoA acyltransferase: hadhb (129375438); acetyl-CoA acyltransferase 1: 129357055.
(2) Acetoacetyl-CoA + Acetyl-CoA <=> (S)-3-Hydroxy-3-methylglutaryl-CoA. (S)-3-Hydroxy-3-methylglutaryl-CoA + CoA <=> Acetyl-CoA + H2O + Acetoacetyl-CoA (R01978, EC 2.3.3.10). Catalysed by hydroxymethylglutaryl-CoA synthase: hmgcs1 (129379840).
(3) (S)-3-Hydroxy-3-methylglutaryl-CoA <=> (R)-Mevalonate. Reaction R02082. No gene is listed for this step.
(4) (R)-Mevalonate <=> (R)-5-Phosphomevalonate. ATP + (R)-Mevalonate <=> ADP + (R)-5-Phosphomevalonate (R02245, EC 2.7.1.36). Catalysed by mevalonate kinase: mvk (129372056).
(5) (R)-5-Phosphomevalonate <=> (R)-5-Diphosphomevalonate. ATP + (R)-5-Phosphomevalonate <=> ADP + (R)-5-Diphosphomevalonate (R03245, EC 2.7.4.2). Catalysed by phosphomevalonate kinase: 129355855.
(6) (R)-5-Diphosphomevalonate <=> Isopentenyl diphosphate. ATP + (R)-5-Diphosphomevalonate <=> ADP + Orthophosphate + Isopentenyl diphosphate + CO2 (R01121, EC 4.1.1.33). Catalysed by diphosphomevalonate decarboxylase: mvda (129364368).
(7) Isopentenyl diphosphate <=> Dimethylallyl diphosphate (R01123, EC 5.3.3.2). Catalysed by isopentenyl-diphosphate Delta-isomerase: idi1 (129364725).

## Reaction sequence 2 (genes listed for only part of it)
(1) Glycine <=> 5-Aminolevulinate. Succinyl-CoA + Glycine <=> 5-Aminolevulinate + CoA + CO2 (R00830, EC 2.3.1.37). Catalysed by 5-aminolevulinate synthase: alas1 (129358147), alas2 (129372548).
(2) 5-Aminolevulinate <=> Porphobilinogen. 2 5-Aminolevulinate <=> Porphobilinogen + 2 H2O (R00036, EC 4.2.1.24). Catalysed by porphobilinogen synthase: alad (129366717).
(3) Porphobilinogen <=> Hydroxymethylbilane. 4 Porphobilinogen + H2O <=> Hydroxymethylbilane + 4 Ammonia (R00084, EC 2.5.1.61). Catalysed by hydroxymethylbilane synthase: 129369967.
(4) Hydroxymethylbilane <=> Uroporphyrinogen III. Hydroxymethylbilane <=> Uroporphyrinogen III + H2O (R03165, EC 4.2.1.75). Catalysed by uroporphyrinogen-III synthase: uros (129367919).
(5) Uroporphyrinogen III <=> Coproporphyrinogen III. Uroporphyrinogen III <=> Coproporphyrinogen III + 4 CO2 (R03197, EC 4.1.1.37). Catalysed by uroporphyrinogen decarboxylase: urod (129361760).
(6) Coproporphyrinogen III <=> Protoporphyrinogen IX. Reaction R03220. No gene is listed for this step.
(7) Protoporphyrinogen IX <=> Protoporphyrin. Protoporphyrinogen IX + 3 Oxygen <=> Protoporphyrin + 3 Hydrogen peroxide (R03222, EC 1.3.3.4). Catalysed by protoporphyrinogen/coproporphyrinogen III oxidase: ppox (129353758).
(8) Protoporphyrin <=> Heme. Reaction R00310. No gene is listed for this step.

## Reaction sequence 3
(1) Dimethylallyl diphosphate + Isopentenyl diphosphate <=> Geranyl diphosphate. Dimethylallyl diphosphate + Isopentenyl diphosphate <=> Diphosphate + Geranyl diphosphate (R01658, EC 2.5.1.1). Catalysed by farnesyl diphosphate synthase: fdps (129371570); geranylgeranyl diphosphate synthase, type III: ggps1 (129359521).
(2) Geranyl diphosphate + Isopentenyl diphosphate <=> trans,trans-Farnesyl diphosphate. Geranyl diphosphate + Isopentenyl diphosphate <=> Diphosphate + trans,trans-Farnesyl diphosphate (R02003, EC 2.5.1.10). Catalysed by farnesyl diphosphate synthase: fdps; geranylgeranyl diphosphate synthase, type III: ggps1.
(3) trans,trans-Farnesyl diphosphate + Isopentenyl diphosphate <=> Geranylgeranyl diphosphate. trans,trans-Farnesyl diphosphate + Isopentenyl diphosphate <=> Diphosphate + Geranylgeranyl diphosphate (R02061, EC 2.5.1.29). Catalysed by geranylgeranyl diphosphate synthase, type III: ggps1.

## Reaction sequence 4 (genes listed for only part of it)
(1) trans,trans-Farnesyl diphosphate <=> Presqualene diphosphate. 2 trans,trans-Farnesyl diphosphate <=> Diphosphate + Presqualene diphosphate (R00702, EC 2.5.1.21). Catalysed by farnesyl-diphosphate farnesyltransferase: fdft1 (129351231).
(2) Presqualene diphosphate <=> Squalene. Presqualene diphosphate + NADPH + H+ <=> Diphosphate + Squalene + NADP+ (R02872, EC 2.5.1.21). Catalysed by farnesyl-diphosphate farnesyltransferase: fdft1.
(3) Squalene <=> (S)-2,3-Epoxysqualene. Squalene + Oxygen + [Reduced NADPH---hemoprotein reductase] <=> (S)-2,3-Epoxysqualene + [Oxidized NADPH---hemoprotein reductase] + H2O (R02874, EC 1.14.14.17). Catalysed by squalene monooxygenase: sqlea (129367398).
(4) (S)-2,3-Epoxysqualene <=> Lanosterol (R03199, EC 5.4.99.7). Catalysed by lanosterol synthase: 129355998.
(5) Lanosterol <=> 4,4-Dimethyl-5alpha-cholesta-8,14,24-trien-3beta-ol. Lanosterol + 3 [Reduced NADPH---hemoprotein reductase] + 3 Oxygen <=> 4,4-Dimethyl-5alpha-cholesta-8,14,24-trien-3beta-ol + Formate + 3 [Oxidized NADPH---hemoprotein reductase] + 4 H2O (R05640, EC 1.14.14.154). Catalysed by sterol 14alpha-demethylase: cyp51a1 (129375175).
(6) 4,4-Dimethyl-5alpha-cholesta-8,14,24-trien-3beta-ol <=> 14-Demethyllanosterol. 14-Demethyllanosterol + NADP+ <=> 4,4-Dimethyl-5alpha-cholesta-8,14,24-trien-3beta-ol + NADPH + H+ (R05639, EC 1.3.1.70). Catalysed by Delta14-sterol reductase: tm7sf2 (129368663); Delta14-sterol reductase (lamin-B receptor): lbr (129369177).
(7) 14-Demethyllanosterol <=> 4alpha-Methylzymosterol-4-carboxylate. 14-Demethyllanosterol + 6 Ferrocytochrome b5 + 3 Oxygen + 6 H+ <=> 4alpha-Methylzymosterol-4-carboxylate + 6 Ferricytochrome b5 + 4 H2O (R07509, EC 1.14.18.9). Catalysed by methylsterol monooxygenase: msmo1 (129376888).
(8) 4alpha-Methylzymosterol-4-carboxylate <=> 3-Keto-4-methylzymosterol. 4alpha-Methylzymosterol-4-carboxylate + NADP+ <=> 3-Keto-4-methylzymosterol + NADPH + H+ + CO2 (R07494, EC 1.1.1.170). Catalysed by sterol-4alpha-carboxylate 3-dehydrogenase (decarboxylating): nsdhl (129362414).
(9) 3-Keto-4-methylzymosterol <=> 4alpha-Methylzymosterol. 3-Keto-4-methylzymosterol + NADPH + H+ <=> 4alpha-Methylzymosterol + NADP+ (R07495, EC 1.1.1.270). Catalysed by 17beta-estradiol 17-dehydrogenase / 3beta-hydroxysteroid 3-dehydrogenase: 129361993, hsd17b7 (129368968).
(10) 4alpha-Methylzymosterol <=> 4alpha-Carboxy-5alpha-cholesta-8,24-dien-3beta-ol. 4alpha-Methylzymosterol + 6 Ferrocytochrome b5 + 3 Oxygen + 6 H+ <=> 4alpha-Carboxy-5alpha-cholesta-8,24-dien-3beta-ol + 6 Ferricytochrome b5 + 4 H2O (R12403, EC 1.14.18.9). Catalysed by methylsterol monooxygenase: msmo1.
(11) 4alpha-Carboxy-5alpha-cholesta-8,24-dien-3beta-ol <=> Zymosterone. 4alpha-Carboxy-5alpha-cholesta-8,24-dien-3beta-ol + NADP+ <=> Zymosterone + NADPH + H+ + CO2 (R12404, EC 1.1.1.170). Catalysed by sterol-4alpha-carboxylate 3-dehydrogenase (decarboxylating): nsdhl.
(12) Zymosterone <=> Zymosterol. Zymosterone + NADPH + H+ <=> Zymosterol + NADP+ (R12405, EC 1.1.1.270). Catalysed by 17beta-estradiol 17-dehydrogenase / 3beta-hydroxysteroid 3-dehydrogenase: 129361993, hsd17b7.
(13) Zymosterol <=> Fecosterol. Reaction R04427. No gene is listed for this step.
(14) Fecosterol => Episterol. Reaction R07497. No gene is listed for this step.
(15) Episterol <=> 5-Dehydroepisterol. Episterol + 2 Ferrocytochrome b5 + Oxygen + 2 H+ <=> 5-Dehydroepisterol + 2 Ferricytochrome b5 + 2 H2O (R07491, EC 1.14.19.20). Catalysed by Delta7-sterol 5-desaturase: sc5d (129370496).
(16) 5-Dehydroepisterol <=> Ergosta-5,7,22,24(28)-tetraen-3beta-ol. Reaction R07506. No gene is listed for this step.
(17) Ergosta-5,7,22,24(28)-tetraen-3beta-ol <=> Ergosterol. Reaction R05641. No gene is listed for this step.
(18) Ergosterol => Vitamin D2. Ergosterol + hn <=> Vitamin D2 (R03677). Non-enzymatic.

## Reaction sequence 5 (genes listed for only part of it)
(1) D-Ribulose 1,5-bisphosphate <=> 2-Phosphoglycolate + 3-Phospho-D-glycerate. Reaction R03140. No gene is listed for this step.
(2) 2-Phosphoglycolate <=> Glycolate. 2-Phosphoglycolate + H2O <=> Glycolate + Orthophosphate (R01334, EC 3.1.3.18). Catalysed by phosphoglycolate phosphatase: pgp (129377730).
(3) Glycolate + Oxygen <=> Glyoxylate + Hydrogen peroxide (R00475, EC 1.1.3.15). Catalysed by (S)-2-hydroxy-acid oxidase: hao2 (129360908), hao1 (129363326).
(4) Hydrogen peroxide <=> Oxygen. 2 Hydrogen peroxide <=> Oxygen + 2 H2O (R00009, EC 1.11.1.6). Catalysed by catalase: cat (129366756).
(5) From the product of step 3: Glyoxylate + L-Glutamate <=> 2-Oxoglutarate + Glycine. Glycine + 2-Oxoglutarate <=> Glyoxylate + L-Glutamate (R00372, EC 2.6.1.44). Catalysed by alanine-glyoxylate transaminase / (R)-3-amino-2-methylpropionate-pyruvate transaminase: agxt2 (129366531); alanine-glyoxylate transaminase / serine-glyoxylate transaminase / serine-pyruvate transaminase: agxtb (129361665), agxta (129379919).
Alternative to step 5: Glyoxylate => Glycine. L-Alanine + Glyoxylate <=> Pyruvate + Glycine (R00369, EC 2.6.1.44). Catalysed by alanine-glyoxylate transaminase / (R)-3-amino-2-methylpropionate-pyruvate transaminase: agxt2; alanine-glyoxylate transaminase / serine-glyoxylate transaminase / serine-pyruvate transaminase: agxtb, agxta.
(6) Glycine <=> L-Serine. Reaction R00945. No gene is listed for this step.
(7) L-Serine + Glyoxylate <=> Hydroxypyruvate + Glycine (R00588, EC 2.6.1.45). Catalysed by alanine-glyoxylate transaminase / serine-glyoxylate transaminase / serine-pyruvate transaminase: agxtb, agxta.
(8) Hydroxypyruvate <=> D-Glycerate. D-Glycerate + NAD+ <=> Hydroxypyruvate + NADH + H+ (R01388, EC 1.1.1.81). Catalysed by glyoxylate/hydroxypyruvate reductase: grhpra (129362892). Alternatively: D-Glycerate + NADP+ <=> Hydroxypyruvate + NADPH + H+ (R01392, EC 1.1.1.79, 1.1.1.81). Catalysed by glyoxylate/hydroxypyruvate reductase: grhpra.
(9) D-Glycerate <=> 3-Phospho-D-glycerate. Reaction R01514. No gene is listed for this step.
(10) From the product of step 7: Glycine <=> Ammonia. Glycine + Tetrahydrofolate + NAD+ <=> 5,10-Methylenetetrahydrofolate + Ammonia + CO2 + NADH + H+ (R01221, EC 1.4.1.27). Catalysed by glycine cleavage system P protein (glycine dehydrogenase): gldc (129366141); dihydrolipoyl dehydrogenase: dldh (129353400); glycine cleavage system T protein (aminomethyltransferase): amt (129371670); glycine cleavage system H protein: gcshb (129364470), 129365790.

## Reaction sequence 6 (genes listed for only part of it)
(1) Ammonia <=> L-Glutamine. ATP + L-Glutamate + Ammonia <=> ADP + Orthophosphate + L-Glutamine (R00253, EC 6.3.1.2). Catalysed by glutamine synthetase: glula (129362166), 129366689, glulb (129379718).
(2) L-Glutamine <=> Carbamoyl phosphate. 2 ATP + L-Glutamine + HCO3- + H2O <=> 2 ADP + Orthophosphate + L-Glutamate + Carbamoyl phosphate (R00575, EC 6.3.5.5). Catalysed by carbamoyl-phosphate synthase / aspartate carbamoyltransferase / dihydroorotase: cad (129375368).
(3) Carbamoyl phosphate <=> L-Citrulline. Carbamoyl phosphate + L-Ornithine <=> Orthophosphate + L-Citrulline (R01398, EC 2.1.3.3). Catalysed by ornithine carbamoyltransferase: otc (129361259).
(4) L-Citrulline <=> N-(L-Arginino)succinate. ATP + L-Citrulline + L-Aspartate <=> AMP + Diphosphate + N-(L-Arginino)succinate (R01954, EC 6.3.4.5). Catalysed by argininosuccinate synthase: ass1 (129366553).
(5) N-(L-Arginino)succinate <=> L-Arginine. N-(L-Arginino)succinate <=> Fumarate + L-Arginine (R01086, EC 4.3.2.1). Catalysed by argininosuccinate lyase: asl (129373617).
(6) L-Arginine <=> CO2 + Ammonia. Reaction R13308. No gene is listed for this step.

## Reaction sequence 7 (genes listed for only part of it)
(1) Acetyl-CoA + Oxaloacetate <=> Citrate. Citrate + CoA <=> Acetyl-CoA + H2O + Oxaloacetate (R00351, EC 2.3.3.1). Catalysed by citrate synthase: cs (129370370).
(2) Citrate <=> cis-Aconitate. Citrate <=> cis-Aconitate + H2O (R01325, EC 4.2.1.3). Catalysed by aconitate hydratase: 129363804, aco1 (129376802), aco2 (129377586).
(3) cis-Aconitate <=> Isocitrate. Isocitrate <=> cis-Aconitate + H2O (R01900, EC 4.2.1.3). Catalysed by aconitate hydratase: 129363804, aco1, aco2.
(4) Isocitrate <=> Glyoxylate. Reaction R00479. No gene is listed for this step.
(5) Acetyl-CoA + Glyoxylate => (S)-Malate. Reaction R00472 or R00473 then R10612. No gene is listed for this step.
(6) (S)-Malate <=> Oxaloacetate. (S)-Malate + NAD+ <=> Oxaloacetate + NADH + H+ (R00342, EC 1.1.1.37). Catalysed by malate dehydrogenase: mdh1ab (129360126); malate dehydrogenase: mdh2 (129367606).

## Further reactions
Obtusifoliol <=> 4alpha-Methyl-5alpha-ergosta-8,14,24(28)-trien-3beta-ol. Obtusifoliol + 3 [Reduced NADPH---hemoprotein reductase] + 3 Oxygen <=> 4alpha-Methyl-5alpha-ergosta-8,14,24(28)-trien-3beta-ol + Formate + 3 [Oxidized NADPH---hemoprotein reductase] + 4 H2O (R05731, EC 1.14.14.154). Catalysed by sterol 14alpha-demethylase: cyp51a1.
4alpha-Methyl-5alpha-ergosta-8,14,24(28)-trien-3beta-ol <=> 4alpha-Methylfecosterol. 4alpha-Methyl-5alpha-ergosta-8,14,24(28)-trien-3beta-ol + NADPH + H+ <=> 4alpha-Methylfecosterol + NADP+ (R07483, EC 1.3.1.70). Catalysed by Delta14-sterol reductase: tm7sf2.
4alpha-Methylfecosterol <=> 24-Methylenelophenol (R07484, EC 5.3.3.5). Catalysed by cholestenol Delta-isomerase: ebp (129372355).
Delta7-Avenasterol <=> 5-Dehydroavenasterol. Delta7-Avenasterol + 2 Ferrocytochrome b5 + Oxygen + 2 H+ <=> 5-Dehydroavenasterol + 2 Ferricytochrome b5 + 2 H2O (R07486, EC 1.14.19.20). Catalysed by Delta7-sterol 5-desaturase: sc5d.
5-Dehydroavenasterol <=> Isofucosterol (R07487, EC 1.3.1.21). Catalysed by 7-dehydrocholesterol reductase: dhcr7 (129379378).
Isofucosterol <=> beta-Sitosterol. Isofucosterol + NADPH + H+ <=> beta-Sitosterol + NADP+ (R07488, EC 1.3.1.-). Catalysed by Delta24-sterol reductase: dhcr24 (129372160).
5-Dehydroepisterol <=> 24-Methylenecholesterol (R07492, EC 1.3.1.21). Catalysed by 7-dehydrocholesterol reductase: dhcr7.
24-Methylenecholesterol <=> Campesterol. 24-Methylenecholesterol + NADPH + H+ <=> Campesterol + NADP+ (R07493, EC 1.3.1.-). Catalysed by Delta24-sterol reductase: dhcr24.
OPC8-CoA <=> trans-2-Enoyl-OPC8-CoA. OPC8-CoA + FAD <=> trans-2-Enoyl-OPC8-CoA + FADH2 (R07888, EC 1.3.3.6). Catalysed by acyl-CoA oxidase: acox3 (129378153).
3-Oxo-OPC8-CoA <=> OPC6-CoA. OPC6-CoA + Acetyl-CoA <=> CoA + 3-Oxo-OPC8-CoA (R07891, EC 2.3.1.16). Catalysed by acetyl-CoA acyltransferase 1: 129357055.
OPC6-CoA <=> trans-2-Enoyl-OPC6-CoA. OPC6-CoA + FAD <=> trans-2-Enoyl-OPC6-CoA + FADH2 (R07892, EC 1.3.3.6). Catalysed by acyl-CoA oxidase: acox3.
3-Oxo-OPC6-CoA <=> OPC4-CoA. OPC4-CoA + Acetyl-CoA <=> CoA + 3-Oxo-OPC6-CoA (R07895, EC 2.3.1.16). Catalysed by acetyl-CoA acyltransferase 1: 129357055.
OPC4-CoA <=> trans-2-Enoyl-OPC4-CoA. OPC4-CoA + FAD <=> trans-2-Enoyl-OPC4-CoA + FADH2 (R07896, EC 1.3.3.6). Catalysed by acyl-CoA oxidase: acox3.
3-Oxo-OPC4-CoA <=> (+)-7-Isojasmonic acid CoA. (+)-7-Isojasmonic acid CoA + Acetyl-CoA <=> CoA + 3-Oxo-OPC4-CoA (R07899, EC 2.3.1.16). Catalysed by acetyl-CoA acyltransferase 1: 129357055.
3-Methyl-2-oxobutanoic acid <=> L-Valine. L-Valine + 2-Oxoglutarate <=> 3-Methyl-2-oxobutanoic acid + L-Glutamate (R01214, EC 2.6.1.42). Catalysed by branched-chain amino acid aminotransferase: bcat2 (129373745).
(S)-3-Methyl-2-oxopentanoic acid <=> L-Isoleucine. L-Isoleucine + 2-Oxoglutarate <=> (S)-3-Methyl-2-oxopentanoic acid + L-Glutamate (R02199, EC 2.6.1.42). Catalysed by branched-chain amino acid aminotransferase: bcat2.
L-Glutamate <=> L-Glutamyl-tRNA(Glu). tRNA(Glu) + L-Glutamate + ATP <=> L-Glutamyl-tRNA(Glu) + Diphosphate + AMP (R05578, EC 6.1.1.17). Catalysed by glutamyl-tRNA synthetase: ears2 (129376957); bifunctional glutamyl/prolyl-tRNA synthetase: eprs1 (129369493).
alpha-D-Sedoheptulopyranose 7-phosphate <=> 2-epi-5-epi-Valiolone. alpha-D-Sedoheptulopyranose 7-phosphate <=> 2-epi-5-epi-Valiolone + Orthophosphate (R10937, EC 4.2.3.152). Catalysed by 2-epi-5-epi-valiolone synthase: eevs (129353593).
Riboflavin <=> FMN. ATP + Riboflavin <=> ADP + FMN (R00549, EC 2.7.1.26). Catalysed by riboflavin kinase: rfk (129372122).
FMN <=> FAD. ATP + FMN <=> Diphosphate + FAD (R00161, EC 2.7.7.2). Catalysed by FAD synthetase: flad1 (129371537).
4-Hydroxybenzoate + all-trans-Polyprenyl diphosphate <=> 4-Hydroxy-3-polyprenylbenzoate. all-trans-Polyprenyl diphosphate + 4-Hydroxybenzoate <=> 4-Hydroxy-3-polyprenylbenzoate + Diphosphate (R05000, EC 2.5.1.39). Catalysed by 4-hydroxybenzoate polyprenyltransferase: coq2 (129365697).
2-Methoxy-6-all-trans-polyprenyl-1,4-benzoquinol <=> 5-Methoxy-2-methyl-3-(all-trans-polyprenyl)benzene-1,4-diol. S-Adenosyl-L-methionine + 2-Methoxy-6-all-trans-polyprenyl-1,4-benzoquinol <=> S-Adenosyl-L-homocysteine + 5-Methoxy-2-methyl-3-(all-trans-polyprenyl)benzene-1,4-diol (R09737, EC 2.1.1.201). Catalysed by 2-methoxy-6-polyprenyl-1,4-benzoquinol methylase: coq5 (129366258).
5-Methoxy-2-methyl-3-(all-trans-polyprenyl)benzene-1,4-diol <=> 3-Demethylubiquinol. 5-Methoxy-2-methyl-3-(all-trans-polyprenyl)benzene-1,4-diol + Reduced acceptor + Oxygen <=> 3-Demethylubiquinol + Acceptor + H2O (R12067, EC 1.14.99.60). Catalysed by 3-demethoxyubiquinol 3-hydroxylase: coq7 (129367010).
D-Fructose 6-phosphate <=> D-Mannose 6-phosphate. D-Mannose 6-phosphate <=> D-Fructose 6-phosphate (R00772, EC 5.3.1.8). Catalysed by mannose-6-phosphate isomerase: mpi (129366633).
D-Mannose 6-phosphate <=> D-Mannose 1-phosphate (R01818, EC 5.4.2.8). Catalysed by phosphomannomutase: 129355561, 129356884, pmm1 (129363365).
D-Mannose 1-phosphate <=> GDP-mannose. GTP + D-Mannose 1-phosphate <=> Diphosphate + GDP-mannose (R00885, EC 2.7.7.13). Catalysed by mannose-1-phosphate guanylyltransferase: gmppaa (129361466), gmppb (129372895).
L-Galactose <=> L-Galactono-1,4-lactone. L-Galactose + NAD+ <=> L-Galactono-1,4-lactone + NADH + H+ (R07675, EC 1.1.1.122). Catalysed by D-threo-aldose 1-dehydrogenase: hsd17b14 (129373747).
L-Methionine <=> S-Adenosyl-L-methionine. Orthophosphate + Diphosphate + S-Adenosyl-L-methionine <=> ATP + L-Methionine + H2O (R00177, EC 2.5.1.6). Catalysed by S-adenosylmethionine synthetase: mat1a (129359910), mat2aa (129366326), mat2b (129370623), mat2ab (129371973), mat2al (129374333).
L-Tryptophan <=> Tryptamine. L-Tryptophan <=> Tryptamine + CO2 (R00685, EC 4.1.1.105, 4.1.1.28). Catalysed by aromatic-L-amino-acid/L-tryptophan decarboxylase: ddc (129367609).
Amylose <=> Starch (R02110, EC 2.4.1.18). Catalysed by 1,4-alpha-glucan branching enzyme: gbe1b (129358704).
L-Aspartate <=> beta-Alanine. L-Aspartate <=> beta-Alanine + CO2 (R00489, EC 4.1.1.11, 4.1.1.15). Catalysed by glutamate decarboxylase: gad2 (129352083), 129361261, 129362208; sulfinoalanine decarboxylase / aspartate 1-decarboxylase: 129367652, 129367677, csad (129372247).
Phenylpyruvate <=> L-Phenylalanine. L-Phenylalanine + 2-Oxoglutarate <=> Phenylpyruvate + L-Glutamate (R00694, EC 2.6.1.1, 2.6.1.5). Catalysed by tyrosine aminotransferase: tat (129359982); aspartate aminotransferase, cytoplasmic: got1 (129360145); aspartate aminotransferase, mitochondrial: 129364022.
24-Methylenecholesterol <=> 24-epi-Campesterol. 24-Methylenecholesterol + NADPH + H+ <=> 24-epi-Campesterol + NADP+ (R11096, EC 1.3.1.-). Catalysed by Delta24-sterol reductase: dhcr24.
trans,trans-Farnesyl diphosphate <=> ditrans,polycis-Polyprenyl diphosphate. trans,trans-Farnesyl diphosphate + n Isopentenyl diphosphate <=> ditrans,polycis-Polyprenyl diphosphate + n Diphosphate (R05556, EC 2.5.1.87). Catalysed by ditrans,polycis-polyprenyl diphosphate synthase: dhdds (129370885); dehydrodolichyl diphosphate syntase complex subunit NUS1: nus1 (129368941).
trans,trans-Farnesyl diphosphate <=> all-trans-Decaprenyl diphosphate. trans,trans-Farnesyl diphosphate + 7 Isopentenyl diphosphate <=> all-trans-Decaprenyl diphosphate + 7 Diphosphate (R09249, EC 2.5.1.91). Catalysed by decaprenyl-diphosphate synthase subunit 1: pdss1 (129352069); decaprenyl-diphosphate synthase subunit 2: pdss2 (129365438).
trans,trans-Farnesyl diphosphate <=> S-Farnesyl protein. trans,trans-Farnesyl diphosphate + Protein-cysteine <=> S-Farnesyl protein + Diphosphate (R09844, EC 2.5.1.58). Catalysed by protein farnesyltransferase subunit beta: fntb (129375455); protein farnesyltransferase/geranylgeranyltransferase type-1 subunit alpha: fnta (129362824).
S-Farnesyl protein <=> Protein C-terminal S-farnesyl-L-cysteine. S-Farnesyl protein + H2O <=> Protein C-terminal S-farnesyl-L-cysteine + Peptide (R09845, EC 3.4.24.84). Catalysed by STE24 endopeptidase: zmpste24 (129374828); intramembrane prenyl-peptidase: 129373378, rce1a (129378355).
Protein C-terminal S-farnesyl-L-cysteine <=> Protein C-terminal S-farnesyl-L-cysteine methyl ester. S-Adenosyl-L-methionine + Protein C-terminal S-farnesyl-L-cysteine <=> S-Adenosyl-L-homocysteine + Protein C-terminal S-farnesyl-L-cysteine methyl ester (R04496, EC 2.1.1.100). Catalysed by protein-S-isoprenylcysteine O-methyltransferase: icmt (129371811).
Farnesylcysteine <=> 2-trans,6-trans-Farnesal. Farnesylcysteine + Oxygen + H2O <=> 2-trans,6-trans-Farnesal + L-Cysteine + Hydrogen peroxide (R09562, EC 1.8.3.5, 1.8.3.6). Catalysed by prenylcysteine oxidase / farnesylcysteine lyase: pcyox1 (129366583).
Lanosterol <=> 4,4-Dimethyl-5alpha-cholesta-8,14,24-trien-3beta-ol. Lanosterol + 6 Reduced ferredoxin + 6 H+ + 3 Oxygen <=> 4,4-Dimethyl-5alpha-cholesta-8,14,24-trien-3beta-ol + Formate + 6 Oxidized ferredoxin + 4 H2O (R12323, EC 1.14.15.36). Catalysed by sterol 14alpha-demethylase: cyp51a1.
Zymosterol <=> 5alpha-Cholest-8-en-3beta-ol. Zymosterol + NADPH + H+ <=> 5alpha-Cholest-8-en-3beta-ol + NADP+ (R07498, EC 1.3.1.72). Catalysed by Delta24-sterol reductase: dhcr24.
Acyl-carrier protein + Malonyl-CoA <=> Malonyl-[acyl-carrier protein]. Malonyl-CoA + Acyl-carrier protein <=> CoA + Malonyl-[acyl-carrier protein] (R01626, EC 2.3.1.39). Catalysed by [acyl-carrier-protein] S-malonyltransferase: mcat (129375565).
Acetyl-CoA + Oxaloacetate <=> Citrate. ATP + Citrate + CoA <=> ADP + Orthophosphate + Acetyl-CoA + Oxaloacetate (R00352, EC 2.3.3.8). Catalysed by ATP citrate (pro-S)-lyase: aclyb (129368082), aclya (129374017).
Acetyl-CoA <=> Malonyl-CoA. ATP + Acetyl-CoA + HCO3- <=> ADP + Orthophosphate + Malonyl-CoA (R00742, EC 6.4.1.2). Catalysed by acetyl-CoA carboxylase / biotin carboxylase 2: acacb (129371940); acetyl-CoA carboxylase / biotin carboxylase 1: 129368413.
Acetaldehyde <=> Acetate. Acetaldehyde + NAD+ + H2O <=> Acetate + NADH + H+ (R00710, EC 1.2.1.3). Catalysed by aldehyde dehydrogenase (NAD+): 129353754, aldh16a1 (129363190), 129369842, aldh3a2b (129373648); aldehyde dehydrogenase family 9 member A1: aldh9a1b (129362015), aldh9a1a.1 (129379695); aldehyde dehydrogenase family 7 member A1: aldh7a1 (129373137).
Acetate <=> Acetyl-CoA. ATP + Acetate + CoA <=> AMP + Diphosphate + Acetyl-CoA (R00235, EC 6.2.1.1). Catalysed by acetyl-CoA synthetase: acss1 (129351223), 129356245, 129377183, acss2l (129378051).
Propanoyl-CoA + Acetyl-CoA <=> 2-Methylacetoacetyl-CoA. Propanoyl-CoA + Acetyl-CoA <=> CoA + 2-Methylacetoacetyl-CoA (R00927, EC 2.3.1.16). Catalysed by acetyl-CoA acyltransferase 2: acaa2; acetyl-CoA acyltransferase: hadhb; acetyl-CoA acyltransferase 1: 129357055.
cis-beta-D-Glucosyl-2-hydroxycinnamate <=> cis-2-Hydroxycinnamate. cis-beta-D-Glucosyl-2-hydroxycinnamate + H2O <=> cis-2-Hydroxycinnamate + D-Glucose (R04998, EC 3.2.1.21). Catalysed by beta-glucosidase: gba3 (129373291).
Acetaldehyde <=> Acetate. Acetaldehyde + NADP+ + H2O <=> Acetate + NADPH + H+ (R00711, EC 1.2.1.5). Catalysed by aldehyde dehydrogenase (NAD(P)+): aldh3b1 (129363772), aldh3b4 (129372031).
Very-long-chain acyl-CoA + Malonyl-CoA <=> Very-long-chain 3-oxoacyl-CoA. Very-long-chain acyl-CoA + Malonyl-CoA <=> Very-long-chain 3-oxoacyl-CoA + CO2 + CoA (R10825, EC 2.3.1.199). Catalysed by elongation of very long chain fatty acids protein 5: elovl5 (129360087); elongation of very long chain fatty acids protein 1: elovl1a (129361667), elovl1b (129374392); elongation of very long chain fatty acids protein 4: elovl8a (129362087), elovl4a (129367496), elovl4b (129369143), elovl8b (129376523); elongation of very long chain fatty acids protein 7: elovl7a (129365833).
Malonyl-CoA <=> Dodecanoyl-[acyl-carrier protein]. Malonyl-CoA + Acetyl-CoA <=> Dodecanoyl-[acyl-carrier protein] (R11671). Catalysed by [acyl-carrier-protein] S-malonyltransferase: mcat.
4-Hydroxybenzoate + all-trans-Nonaprenyl diphosphate <=> 3-Nonaprenyl-4-hydroxybenzoate. all-trans-Nonaprenyl diphosphate + 4-Hydroxybenzoate <=> Diphosphate + 3-Nonaprenyl-4-hydroxybenzoate (R07273, EC 2.5.1.39). Catalysed by 4-hydroxybenzoate polyprenyltransferase: coq2.
(9Z,12Z,15Z)-Octadecatrienoic acid <=> Stearidonic acid. (9Z,12Z,15Z)-Octadecatrienoic acid + Reduced acceptor + Oxygen <=> Stearidonic acid + Acceptor + 2 H2O (R07861, EC 1.14.19.-). Catalysed by acyl-CoA 6-desaturase (Delta-6 desaturase): fads2 (129358437).
L-Aspartate <=> Oxaloacetate. L-Aspartate + 2-Oxoglutarate <=> Oxaloacetate + L-Glutamate (R00355, EC 2.6.1.1). Catalysed by aspartate aminotransferase, cytoplasmic: got1; aspartate aminotransferase, mitochondrial: 129364022.
Pyruvate <=> Phosphoenolpyruvate. ATP + Pyruvate <=> ADP + Phosphoenolpyruvate (R00200, EC 2.7.1.40). Catalysed by pyruvate kinase: pkma (129364004), pkmb (129364014), pklr (129371108).

Name of this pathway: Biosynthesis of secondary metabolites - Poeciliopsis prolifica (blackstripe livebearer)
KEGG pathway pprl01110
Class: Pathway map
